Sphingolipid metabolism in Bacillus atrophaeus Detrick 1
Subsystem of AGORA2 Bacillus atrophaeus Detrick 1, a genome-scale metabolic model of Bacillus atrophaeus Detrick 1, version 2.01. It holds 6 reactions and 5 genes.

1. N-Acetyl-D-galactosaminyl-(N-acetylneuraminyl)-D-galactosyl-D-glucosylceramide Hydrolase (AGAGGCERH)
   N-Acetyl-D-galactosaminyl-1,4-beta-N-acetylneuraminyl-2,3-alpha-D- galactosyl-1,4-beta-D-glucosylceramide + H2O <-> N-acetylneuraminate + GA2  (cytosol)
   Genes: BATRDET1_RS01720

2. (N-Acetylneuraminyl)-D-galactosyl-D-glucosylceramide hydrolase (DGALGCH)
   beta-D-Galactosyl-1,4-beta-D-glucosylceramide + N-acetylneuraminate <-> alpha-N-acetylneuraminosyl-(2->3)-beta-D-galactosyl-(1->4)-beta-D-glucosylceramide(1-) + H2O  (cytosol)
   Genes: BATRDET1_RS01720

3. beta-D-Galactosyl-1,4-beta-D-glucosylceramide galactohydrolase (BGBGCGH)
   beta-D-Galactosyl-1,4-beta-D-glucosylceramide + H2O <-> D-Galactose + D-glucosyl-N-acylsphingosine  (cytosol)
   Genes: WP_003328386.1 or BATRDET1_RS04385

4. beta-D-Galactosyl-1,4-beta-D-glucosylceramide galactohydrolase (BGSLGCGH)
   beta-D-Galactosyl-1,4-beta-D-glucosylceramide + H2O <-> beta D-Galactose + D-glucosyl-N-acylsphingosine  (cytosol)
   Genes: WP_003328386.1 or BATRDET1_RS04385

5. Sphingomyelin Phosphodiesterase (HMR_0795), EC 3.1.4.12
   H2O + sphingomyelin betaine -> choline phosphate(1-) + N-acylsphingosine + H+  (cytosol)
   Genes: WP_003328637.1 or BATRDET1_RS08565

6. Sialidase, Cytosol (Neu2) (NEU21)
   N-acetylneuraminosyl-D-galactosyl-N-acetyl-D-galactosaminyl-(N-acetylneuraminosyl)-D-galactosyl-D-glucosylceramide dianion + H2O -> N-acetylneuraminate + ganglioside GM1  (cytosol)
   Genes: BATRDET1_RS01720

Genes: BATRDET1_RS01720, WP_003328386.1, BATRDET1_RS04385, WP_003328637.1, BATRDET1_RS08565